One subsystem of KBase model GCF_000219535.2, a genome-scale metabolic model of Brevibacillus laterosporus LMG 15441: 9 reactions and 9 genes.
The model file names no subsystems; reactions are grouped by the subsystem or pathway that their identifiers have in BiGG, VMH, KEGG or MetaCyc, so a group may be only a fragment of its pathway.

1. (S)-Lactate:ferricytochrome-c 2-oxidoreductase, EC 1.1.2.3
   2 Cytochrome c3+ + L-Lactate ⇌ Pyruvate + 2 H+ + 2 Cytochrome c2+  (cytosol)
   Genes: BRLA_RS00095
   KEGG R00196

2. (R)-Lactate:ferricytochrome-c 2-oxidoreductase, EC 1.1.2.4
   2 Cytochrome c3+ + D-Lactate ⇌ Pyruvate + 2 H+ + 2 Cytochrome c2+  (cytosol)
   Genes: BRLA_RS04130
   KEGG R00197

3. (R)-Lactate:NAD+ oxidoreductase, EC 1.1.1.28
   NAD + D-Lactate ⇌ NADH + Pyruvate + H+  (cytosol)
   Genes: BRLA_RS04130
   KEGG R00704

4. Acetyl-CoA:formate C-acetyltransferase, EC 2.3.1.54
   Acetyl-CoA + Formate ⇌ CoA + Pyruvate  (cytosol)
   Genes: BRLA_RS05055 or BRLA_RS05060
   KEGG R00212

5. (R)-S-Lactoylglutathione hydrolase, EC 3.1.2.6
   H2O + (R)-S-Lactoylglutathione → GSH + H+ + D-Lactate  (cytosol)
   Genes: BRLA_RS17025
   KEGG R01736

6. (R)-S-Lactoylglutathione methylglyoxal-lyase (isomerizing), EC 4.4.1.5
   (R)-S-Lactoylglutathione ⇌ GSH + 2-Oxopropanal  (cytosol)
   Genes: BRLA_RS14695
   KEGG R02530

7. acetyl-CoA:glyoxylate C-acetyltransferase (thioester-hydrolysing, carboxymethyl-forming), EC 2.3.3.9, 4.1.3.2
   H2O + Acetyl-CoA + Glyoxalate → CoA + H+ + L-Malate  (cytosol)
   Genes: BRLA_RS00165
   KEGG R00472

8. (S)-Malate:(acceptor) oxidoreductase, EC 1.1.5.4
   FAD + H+ + L-Malate ⇌ Oxaloacetate + FADH2  (cytosol)
   Genes: BRLA_RS22340
   KEGG R01257

9. (S)-Malate:NADP+ oxidoreductase(oxaloacetate-decarboxylating), EC 1.1.1.40
   NADP + L-Malate → NADPH + CO2 + Pyruvate  (cytosol)
   Genes: BRLA_RS04435
   KEGG R00216

Subsystem: Pyruvate metabolism